Benzoate degradation in Prauserella marina
Subsystem of KBase model GCF_002240355.1, a genome-scale metabolic model of Prauserella marina. It holds 8 reactions and 14 genes.
The model file names no subsystems; reactions are grouped by the subsystem or pathway that their identifiers have in BiGG, VMH, KEGG or MetaCyc, so a group may be only a fragment of its pathway.

1. (S)-3-Hydroxybutanoyl-CoA:NADP+ oxidoreductase, EC 1.1.1.157
   NADP + (S)-3-Hydroxybutyryl-CoA <=> NADPH + H+ + Acetoacetyl-CoA  (cytosol)
   Genes: BAY61_RS30655 and BAY61_RS25500 and BAY61_RS15240 and BAY61_RS23115
   KEGG R01976

2. Catechol:oxygen 1,2-oxidoreductase(decyclizing), EC 1.13.11.1
   O2 + Catechol => 2 H+ + cis,cis-Muconate  (cytosol)
   Genes: BAY61_RS14340
   KEGG R00817

3. benzoate 1,2-dioxygenase, EC 1.14.12.10
   NADH + O2 + H+ + Benzoate => NAD + cis-1,2-dihydroxybenzoate  (cytosol)
   Genes: BAY61_RS20795
   KEGG R05621

4. Protocatechuate:oxygen 3,4-oxidoreductase (decyclizing), EC 1.13.11.3
   O2 + Protocatechuate => 2 H+ + 3-Carboxy-cis,cis-muconate  (cytosol)
   Genes: BAY61_RS09220 or BAY61_RS09215
   KEGG R01631

5. 2-Carboxy-2,5-dihydro-5-oxofuran-2-acetate lyase (decyclizing), EC 5.5.1.2
   4-Carboxymuconolactone <=> H+ + 3-Carboxy-cis,cis-muconate  (cytosol)
   Genes: BAY61_RS09225
   KEGG R03307

6. 4-Carboxymuconolactone carboxy-lyase, EC 4.1.1.44
   H+ + 4-Carboxymuconolactone => CO2 + 3-oxoadipate-enol-lactone  (cytosol)
   Genes: BAY61_RS20200 and BAY61_RS09235
   KEGG R03470

7. 4-Carboxymethylbut-3-en-4-olide enol-lactonohydrolase, EC 3.1.1.24
   H2O + 3-oxoadipate-enol-lactone => H+ + 3-Oxoadipate  (cytosol)
   Genes: BAY61_RS12285 and BAY61_RS07710 and BAY61_RS09230
   KEGG R02991

8. rxn03898, EC 1.14.12.10
   NADPH + O2 + H+ + Benzoate => NADP + cis-1,2-dihydroxybenzoate  (cytosol)
   Genes: BAY61_RS20795
   KEGG R05622

Genes: BAY61_RS30655, BAY61_RS25500, BAY61_RS15240, BAY61_RS23115, BAY61_RS14340, BAY61_RS20795, BAY61_RS09220, BAY61_RS09215, BAY61_RS20200, BAY61_RS09235, BAY61_RS09225, BAY61_RS12285, BAY61_RS07710, BAY61_RS09230